Terpenoid backbone biosynthesis in Priestia megaterium
Subsystem of Bacillus_megaterium_DSM319_SEED_model (yw595/SEED), a genome-scale metabolic model of Priestia megaterium. It holds 13 reactions and 10 genes.
The model file names no subsystems; reactions are grouped by the subsystem or pathway that their identifiers have in BiGG, VMH, KEGG or MetaCyc, so a group may be only a fragment of its pathway.

- NADH + H+ + 1-Hydroxy-2-methyl-2-butenyl 4-diphosphate => H2O + NAD + Isopentenyldiphosphate in the cytosol. 1-hydroxy-2-methyl-2-(E)-butenyl 4-diphosphate reductase (ipdp) (EC 1.17.1.2), encoded by peg.4518.
- Isopentenyldiphosphate <=> DMAPP in the cytosol. Isopentenyl-diphosphate delta3-delta2-isomerase (EC 5.3.3.2), encoded by peg.4326.
- Isopentenyldiphosphate + DMAPP => PPi + Geranyldiphosphate in the cytosol. Dimethylallyl-diphosphate:isopentenyl-diphosphate (EC 2.5.1.10), encoded by peg.4440.
- Isopentenyldiphosphate + Geranyldiphosphate => PPi + Farnesyldiphosphate in the cytosol. Geranyl-diphosphate:isopentenyl-diphosphate geranyltrans-transferase (EC 2.5.1.10), encoded by peg.4440.
- Isopentenyldiphosphate + Farnesyldiphosphate => PPi + Geranylgeranyl diphosphate in the cytosol. trans,trans-Farnesyl-diphosphate:isopentenyl-diphosphate (EC 2.5.1.29), encoded by (peg.4312 and peg.4314) or (peg.4440) or (peg.4440).
- 7 Isopentenyldiphosphate + trans,trans,cis-Geranylgeranyl diphosphate => 7 PPi + Bactoprenyl diphosphate in the cytosol. di-trans,poly-cis-Decaprenyl-diphosphate:isopentenyl-diphosphate (EC 2.5.1.31), encoded by peg.4143.
- NADH + H+ + 1-Hydroxy-2-methyl-2-butenyl 4-diphosphate => H2O + NAD + DMAPP in the cytosol. 1-hydroxy-2-methyl-2-(E)-butenyl 4-diphosphate reductase (dmpp) (EC 1.17.1.2), encoded by peg.4518.
- NADPH + H+ + 1-Hydroxy-2-methyl-2-butenyl 4-diphosphate => H2O + NADP + Isopentenyldiphosphate in the cytosol. isopentenyl-diphosphate:NAD(P)+ oxidoreductase (EC 1.17.1.2), encoded by peg.4518.
- NADPH + H+ + 1-Hydroxy-2-methyl-2-butenyl 4-diphosphate => H2O + NADP + DMAPP in the cytosol. dimethyallyl diphosphate:NADP+ oxidoreductase (EC 1.17.1.2), encoded by peg.4518.
- NADP + 2-C-methyl-D-erythritol4-phosphate <=> NADPH + H+ + 1-deoxy-D-xylulose5-phosphate in the cytosol. 1-Deoxy-D-xylulose-5-phosphate isomeroreductase (EC 1.1.1.267), encoded by peg.4141.
- CTP + 2-C-methyl-D-erythritol4-phosphate <=> PPi + 4--cytidine5-diphospho-2-C-methyl-D-erythritol in the cytosol. CTP: 2-C-Methyl-D-erythritol 4-phosphate cytidylyltransferase (EC 2.7.7.60), encoded by peg.82.
- ATP + 4--cytidine5-diphospho-2-C-methyl-D-erythritol <=> ADP + 2-phospho-4--cytidine5-diphospho-2-C-methyl-D-erythritol in the cytosol. ATP: 4-(Cytidine 5'-diphospho)-2-C-methyl-D-erythritol (EC 2.7.1.148), encoded by peg.41.
- 2-phospho-4--cytidine5-diphospho-2-C-methyl-D-erythritol <=> CMP + 2-C-methyl-D-erythritol2-4-cyclodiphosphate in the cytosol. 2-Phospho-4-(cytidine 5'-diphospho)-2-C-methyl-D-erythritol (EC 4.6.1.12), encoded by peg.83.